Cell Envelope Biosynthesis in an organism or community that the file does not name
Subsystem of SRR9205987.asm1 (Gibbons-Lab/2021_microbiome_course_data), a genome-scale metabolic model of an organism or community that the file does not name. It holds 45 reactions and 28 genes.
The model file names no subsystems; reactions are grouped by the subsystem or pathway that their identifiers have in BiGG, VMH, KEGG or MetaCyc, so a group may be only a fragment of its pathway.

- (R)-3-Hydroxyoctanoyl-[acyl-carrier protein] => H2O + Trans-Oct-2-enoyl-[acyl-carrier protein] in the cytosol. 3-hydroxyacyl-[acyl-carrier-protein] dehydratase (n-C8:0) (EC 2.3.1.-, 2.3.1.85, 2.3.1.86, 4.2.1.58, 4.2.1.59, 4.2.1.61), encoded by k141_36_10.
- H+ + NADH + Trans-Oct-2-enoyl-[acyl-carrier protein] => NAD+ + Octanoyl-ACP (n-C8:0ACP) in the cytosol. Enoyl-[acyl-carrier-protein] reductase (NADH) (n-C8:0) (EC 2.3.1.-), encoded by k141_19_20.
- H2O + Octanoyl-ACP (n-C8:0ACP) => Acyl carrier protein + H+ + Octanoate (n-C8:0) in the cytosol. Fatty-acyl-ACP hydrolase (EC 3.1.2.21), no gene assigned.
- Acyl carrier protein + ATP + Tetradecenoate (n-C14:1) => AMP + Diphosphate + Cis-tetradec-7-enoyl-[acyl-carrier protein] (n-C14:1) in the cytosol. Acyl-[acyl-carrier-protein] synthetase  (n-C14:1) (EC 6.2.1.20), encoded by k141_19_53 or k141_76_32.
- Acyl carrier protein + ATP + Hexadecenoate (n-C16:1) => AMP + Cis-hexadec-9-enoyl-[acyl-carrier protein] (n-C16:1) + Diphosphate in the cytosol. Acyl-[acyl-carrier-protein] synthetase  (n-C16:1), encoded by k141_19_53 or k141_76_32.
- Acyl carrier protein + ATP + Dodecanoate (n-C12:0) => AMP + Dodecanoyl-ACP (n-C12:0ACP) + Diphosphate in the cytosol. Acyl-[acyl-carrier-protein] synthetase  (n-C12:0) (EC 6.2.1.), encoded by k141_19_53 or k141_76_32.
- Acyl carrier protein + ATP + Octanoate (n-C8:0) => AMP + Octanoyl-ACP (n-C8:0ACP) + Diphosphate in the cytosol. Acyl-[acyl-carrier-protein] synthetase  (n-C8:0) (EC 6.2.1.), encoded by k141_19_53 or k141_76_32.
- 2 D-Alanine + ATP <=> ADP + D-Alanyl-D-alanine + H+ + Phosphate in the cytosol. D-alanine-D-alanine ligase (reversible) (EC 6.3.2.4), encoded by k141_54_128 or k141_63_89.
- D-Alanyl-D-alanine + ATP + UDP-N-acetylmuramoyl-L-alanyl-D-gamma-glutamyl-meso-2,6-diaminopimelate => ADP + H+ + Phosphate + UDP-N-acetylmuramoyl-L-alanyl-D-glutamyl-meso-2,6-diaminopimeloyl-D-alanyl-D-alanine in the cytosol. UDP-N-acetylmuramoyl-L-alanyl-D-glutamyl-meso-2,6-diaminopimeloyl-D-alanyl-D-alanine synthetase (EC 6.3.2.10), encoded by k141_23_16.
- Undecaprenyl phosphate + UDP-N-acetylmuramoyl-L-alanyl-D-glutamyl-meso-2,6-diaminopimeloyl-D-alanyl-D-alanine => Undecaprenyl-diphospho-N-acetylmuramoyl-L-alanyl-D-glutamyl-meso-2,6-diaminopimeloyl-D-alanyl-D-alanine + UMP in the cytosol. Phospho-N-acetylmuramoyl-pentapeptide-transferase (meso-2,6-diaminopimelate) (EC 2.7.8.13), encoded by k141_35_60.
- UDP-N-acetyl-D-glucosamine + Undecaprenyl-diphospho-N-acetylmuramoyl-L-alanyl-D-glutamyl-meso-2,6-diaminopimeloyl-D-alanyl-D-alanine => H+ + Undecaprenyl-diphospho-N-acetylmuramoyl-(N-acetylglucosamine)-L-ala-D-glu-meso-2,6-diaminopimeloyl-D-ala-D-ala + UDP in the cytosol. UDP-N-acetylglucosamine-N-acetylmuramyl-(pentapeptide)pyrophosphoryl-undecaprenol N-acetylglucosamine transferase (EC 2.4.1.227), encoded by k141_54_188.
- ATP [cytosol] + CoA [cytosol] + Decanoate (n-C10:0) [periplasm] + H+ [periplasm] => AMP [cytosol] + Decanoyl-CoA (n-C10:0CoA) [cytosol] + H+ [cytosol] + Diphosphate [cytosol]. Fatty-acid-CoA ligase (decanoate transport via vectoral Co-A coupling), encoded by k141_3_173 or k141_47_28 or k141_63_180 or k141_76_32.
- ATP [cytosol] + CoA [cytosol] + Dodecanoate (n-C12:0) [periplasm] + H+ [periplasm] => AMP [cytosol] + Dodecanoyl-CoA (n-C12:0CoA) [cytosol] + H+ [cytosol] + Diphosphate [cytosol]. Fatty-acid-CoA ligase (dodecanoate transport via vectoral Co-A coupling), encoded by k141_3_173 or k141_47_28 or k141_63_180 or k141_76_32.
- Dodecanoyl-CoA (n-C12:0CoA) + H2O => CoA + Dodecanoate (n-C12:0) + H+ in the cytosol. Fatty-acid-CoA thioesterase (dodecanoate) (EC 3.1.2.2), no gene assigned.
- ATP [cytosol] + CoA [cytosol] + H+ [periplasm] + Tetradecanoate (n-C14:0) [periplasm] => AMP [cytosol] + H+ [cytosol] + Diphosphate [cytosol] + Tetradecanoyl-CoA (n-C14:0CoA) [cytosol]. Fatty-acid-CoA ligase (tetradecanoate transport via vectoral Co-A coupling), encoded by k141_3_173 or k141_47_28 or k141_63_180 or k141_76_32.
- H2O + Tetradecanoyl-CoA (n-C14:0CoA) => CoA + H+ + Tetradecanoate (n-C14:0) in the cytosol. Fatty-acid-CoA thioesterase (tetradecanoate) (EC 3.1.2.2), no gene assigned.
- ATP [cytosol] + CoA [cytosol] + H+ [periplasm] + Tetradecenoate (n-C14:1) [periplasm] => AMP [cytosol] + H+ [cytosol] + Diphosphate [cytosol] + Tetradecenoyl-CoA (n-C14:1CoA) [cytosol]. Fatty-acid-CoA ligase (tetradecenoate transport via vectoral Co-A coupling), encoded by k141_3_173 or k141_47_28 or k141_63_180 or k141_76_32.
- H2O + Tetradecenoyl-CoA (n-C14:1CoA) => CoA + H+ + Tetradecenoate (n-C14:1) in the cytosol. Fatty-acid-CoA thioesterase (tetradecenoate), no gene assigned.
- ATP [cytosol] + CoA [cytosol] + H+ [periplasm] + Hexadecanoate (n-C16:0) [periplasm] => AMP [cytosol] + H+ [cytosol] + Palmitoyl-CoA (n-C16:0CoA) [cytosol] + Diphosphate [cytosol]. Fatty-acid-CoA ligase (hexadecanoate transport via vectoral Co-A coupling), encoded by k141_3_173 or k141_47_28 or k141_63_180 or k141_76_32.
- H2O + Palmitoyl-CoA (n-C16:0CoA) => CoA + H+ + Hexadecanoate (n-C16:0) in the cytosol. Fatty-acid-CoA thioesterase (hexadecanoate) (EC 3.1.2.2, 3.1.2.22), no gene assigned.
- ATP [cytosol] + CoA [cytosol] + H+ [periplasm] + Hexadecenoate (n-C16:1) [periplasm] => AMP [cytosol] + H+ [cytosol] + Hexadecenoyl-CoA (n-C16:1CoA) [cytosol] + Diphosphate [cytosol]. Fatty-acid-CoA ligase (hexadecenoate transport via vectoral Co-A coupling), encoded by k141_3_173 or k141_47_28 or k141_63_180 or k141_76_32.
- H2O + Hexadecenoyl-CoA (n-C16:1CoA) => CoA + H+ + Hexadecenoate (n-C16:1) in the cytosol. Fatty-acid-CoA thioesterase (hexadecenoate), no gene assigned.
- ATP [cytosol] + CoA [cytosol] + H+ [periplasm] + Octadecanoate (n-C18:0) [periplasm] => AMP [cytosol] + H+ [cytosol] + Diphosphate [cytosol] + Stearoyl-CoA (n-C18:0CoA) [cytosol]. Fatty-acid-CoA ligase (octadecanoate transport via vectoral Co-A coupling), encoded by k141_3_173 or k141_47_28 or k141_63_180 or k141_76_32.
- H2O + Stearoyl-CoA (n-C18:0CoA) => CoA + H+ + Octadecanoate (n-C18:0) in the cytosol. Fatty-acid-CoA thioesterase (octadecanoate) (EC 3.1.2.2), no gene assigned.
- ATP [cytosol] + CoA [cytosol] + H+ [periplasm] + Octadecenoate (n-C18:1) [periplasm] => AMP [cytosol] + H+ [cytosol] + Octadecenoyl-CoA (n-C18:1CoA) [cytosol] + Diphosphate [cytosol]. Fatty-acid-CoA ligase (octadecenoate transport via vectoral Co-A coupling), encoded by k141_3_173 or k141_47_28 or k141_63_180 or k141_76_32.
- H2O + Octadecenoyl-CoA (n-C18:1CoA) => CoA + H+ + Octadecenoate (n-C18:1) in the cytosol. Fatty-acid-CoA thioesterase (octadecenoate), no gene assigned.
- ATP [cytosol] + CoA [cytosol] + H+ [periplasm] + Hexanoate (n-C6:0) [periplasm] => AMP [cytosol] + H+ [cytosol] + Hexanoyl-CoA (n-C6:0CoA) [cytosol] + Diphosphate [cytosol]. Fatty-acid-CoA ligase (hexanoate transport via vectoral Co-A coupling), encoded by k141_3_173 or k141_47_28 or k141_63_180 or k141_76_32.
- H2O + Hexanoyl-CoA (n-C6:0CoA) => CoA + H+ + Hexanoate (n-C6:0) in the cytosol. Fatty-acid-CoA thioesterase (hexanoate), no gene assigned.
- ATP [cytosol] + CoA [cytosol] + H+ [periplasm] + Octanoate (n-C8:0) [periplasm] => AMP [cytosol] + H+ [cytosol] + Octanoyl-CoA (n-C8:0CoA) [cytosol] + Diphosphate [cytosol]. Fatty-acid-CoA ligase (octanoate transport via vectoral Co-A coupling), encoded by k141_3_173 or k141_47_28 or k141_63_180 or k141_76_32.
- H2O + Octanoyl-CoA (n-C8:0CoA) => CoA + H+ + Octanoate (n-C8:0) in the cytosol. Fatty-acid-CoA thioesterase (octanoate), no gene assigned.
- Acetyl-CoA + D-Glucosamine 1-phosphate => N-Acetyl-D-glucosamine 1-phosphate + CoA + H+ in the cytosol. Glucosamine-1-phosphate N-acetyltransferase (EC 2.3.1.157, 2.3.1.4), encoded by k141_27_78.
- N-Acetyl-D-glucosamine 1-phosphate + H+ + UTP => Diphosphate + UDP-N-acetyl-D-glucosamine in the cytosol. UDP-N-acetylglucosamine diphosphorylase (EC 2.7.7.23), encoded by k141_27_78.
- Phosphoenolpyruvate + UDP-N-acetyl-D-glucosamine => Phosphate + UDP-N-acetyl-3-O-(1-carboxyvinyl)-D-glucosamine in the cytosol. UDP-N-acetylglucosamine 1-carboxyvinyltransferase (EC 2.5.1.7), encoded by k141_16_99.
- H+ + NADPH + UDP-N-acetyl-3-O-(1-carboxyvinyl)-D-glucosamine => NADP+ + UDP-N-acetylmuramate in the cytosol. UDP-N-acetylenolpyruvoylglucosamine reductase (EC 1.3.1.98), encoded by k141_37_35.
- L-Alanine + ATP + UDP-N-acetylmuramate => ADP + H+ + Phosphate + UDP-N-acetylmuramoyl-L-alanine in the cytosol. UDP-N-acetylmuramoyl-L-alanine synthetase (EC 6.3.2.8), encoded by k141_54_187.
- ATP + D-Glutamate + UDP-N-acetylmuramoyl-L-alanine => ADP + H+ + Phosphate + UDP-N-acetylmuramoyl-L-alanyl-D-glutamate in the cytosol. UDP-N-acetylmuramoyl-L-alanyl-D-glutamate synthetase (EC 6.3.2.9), encoded by k141_35_61.
- Meso-2,6-Diaminoheptanedioate + ATP + UDP-N-acetylmuramoyl-L-alanyl-D-glutamate => ADP + H+ + Phosphate + UDP-N-acetylmuramoyl-L-alanyl-D-gamma-glutamyl-meso-2,6-diaminopimelate in the cytosol. UDP-N-acetylmuramoyl-L-alanyl-D-glutamyl-meso-2,6-diaminopimelate synthetase (EC 6.3.2.13), encoded by k141_35_59.
- D-Glucose 1-phosphate + H+ + UTP => Diphosphate + UDPglucose in the cytosol. UTP-glucose-1-phosphate uridylyltransferase (irreversible) (EC 2.7.7.64, 2.7.7.9), encoded by k141_50_1.
- D-Fructose 6-phosphate + L-Glutamine => D-Glucosamine 6-phosphate + L-Glutamate in the cytosol. Glutamine-fructose-6-phosphate transaminase (EC 2.6.1.16), encoded by k141_63_235.
- D-Glucosamine 1-phosphate <=> D-Glucosamine 6-phosphate in the cytosol. Phosphoglucosamine mutase (EC 5.4.2.10), encoded by k141_63_231 or k141_63_65.
- D-Glutamate <=> L-Glutamate in the cytosol. Glutamate racemase (EC 5.1.1.3), encoded by k141_60_89.
- GDP + H+ + D-Mannose 1-phosphate => GDP-D-mannose + Phosphate in the cytosol. Mannose-1-phosphate guanylyltransferase (GDP) (EC 2.7.7.22), encoded by k141_23_14 or k141_50_1.
- H2O + 1D-myo-Inositol 1-phosphate => Myo-Inositol + Phosphate in the cytosol. Myo-inositol 1-phosphatase (EC 3.1.3.25), encoded by k141_10_34 or k141_63_234.
- H2O + Undecaprenyl diphosphate => H+ + Phosphate + Undecaprenyl phosphate in the cytosol. Undecaprenyl-diphosphatase, encoded by k141_54_173 or k141_54_68.
- H2O + Undecaprenyl diphosphate => H+ + Phosphate + Undecaprenyl phosphate in the extracellular space. Undecaprenyl-diphosphatase (periplasm), encoded by k141_54_173.

Genes: k141_36_10, k141_19_53, k141_76_32, k141_54_128, k141_63_89, k141_19_20, k141_3_173, k141_47_28, k141_63_180, k141_27_78, k141_50_1, k141_63_235, k141_60_89, k141_23_14, k141_10_34, k141_63_234, k141_35_60, k141_63_231, k141_63_65, k141_35_59, k141_16_99, k141_54_188, k141_35_61, k141_54_187, k141_37_35, k141_54_173, k141_54_68, k141_23_16